A KEGG organism pathway
Organism: Pantoea ananatis LMG 20103 (Prokaryotes > Bacteria > Enterobacteria > Pantoea) (part 2 of 3)
Projected from a reference pathway through KEGG orthologs, so not all of it need apply to this organism.

[Reaction sequence 16]
Step 1: D-Glucose 1-phosphate <=> dTDP-glucose. dTTP + D-Glucose 1-phosphate <=> Diphosphate + dTDP-glucose (R02328, EC 2.7.7.24). Catalysed by glucose-1-phosphate thymidylyltransferase: rmlA2 (PANA_0152), rmlA (PANA_2266).
Step 2: dTDP-glucose <=> dTDP-4-oxo-6-deoxy-D-glucose. dTDP-glucose <=> dTDP-4-oxo-6-deoxy-D-glucose + H2O (R06513, EC 4.2.1.46). Catalysed by dTDP-glucose 4,6-dehydratase: rffG (PANA_0151).
Step 3: dTDP-4-oxo-6-deoxy-D-glucose <=> dTDP-4-dehydro-beta-L-rhamnose (R06514, EC 5.1.3.13). Catalysed by dTDP-4-dehydrorhamnose 3,5-epimerase: rfbC (PANA_2267), PANA_2268.
Step 4: dTDP-4-dehydro-beta-L-rhamnose <=> dTDP-L-rhamnose. dTDP-L-rhamnose + NADP+ <=> dTDP-4-dehydro-beta-L-rhamnose + NADPH + H+ (R02777, EC 1.1.1.133). Catalysed by dTDP-4-dehydrorhamnose reductase: rfbD (PANA_2269).

[Reaction sequence 17]
Step 1: L-Lysine <=> N6-Hydroxy-L-lysine. L-Lysine + Oxygen + NADPH + H+ <=> N6-Hydroxy-L-lysine + NADP+ + H2O (R00448, EC 1.14.13.59). Catalysed by lysine N6-hydroxylase: iucD (PANA_0353).
Step 2: N6-Hydroxy-L-lysine <=> N6-Acetyl-N6-hydroxy-L-lysine. Acetyl-CoA + N6-Hydroxy-L-lysine <=> CoA + N6-Acetyl-N6-hydroxy-L-lysine (R03168, EC 2.3.1.102). Catalysed by acetyl CoA:N6-hydroxylysine acetyl transferase: iucB (PANA_0350).
Step 3: N6-Acetyl-N6-hydroxy-L-lysine + Citrate <=> N2-Citryl-N6-acetyl-N6-hydroxy-L-lysine. Citrate + N6-Acetyl-N6-hydroxy-L-lysine + ATP <=> N2-Citryl-N6-acetyl-N6-hydroxy-L-lysine + AMP + Diphosphate (R10090, EC 6.3.2.38). Catalysed by N2-citryl-N6-acetyl-N6-hydroxylysine synthase: iucA (PANA_0349).
Step 4: N2-Citryl-N6-acetyl-N6-hydroxy-L-lysine <=> Aerobactin. N2-Citryl-N6-acetyl-N6-hydroxy-L-lysine + N6-Acetyl-N6-hydroxy-L-lysine + ATP <=> Aerobactin + AMP + Diphosphate (R10091, EC 6.3.2.39). Catalysed by aerobactin synthase: iucC (PANA_0352).

[Reaction sequence 18]
Step 1: Lycopene <=> gamma-Carotene (R05341, EC 5.5.1.19). Catalysed by lycopene beta-cyclase: crtY (PANA_4160).
Step 2: gamma-Carotene <=> beta-Carotene (R03824, EC 5.5.1.19). Catalysed by lycopene beta-cyclase: crtY.
Step 3: beta-Carotene <=> beta-Cryptoxanthin. beta-Carotene + 2 Reduced ferredoxin + H+ + Oxygen <=> beta-Cryptoxanthin + 2 Oxidized ferredoxin + H2O (R07558, EC 1.14.15.24). Catalysed by beta-carotene 3-hydroxylase: crtZ (PANA_4163).
Step 4: beta-Cryptoxanthin <=> Zeaxanthin. beta-Cryptoxanthin + 2 Reduced ferredoxin + H+ + Oxygen <=> Zeaxanthin + 2 Oxidized ferredoxin + H2O (R07559, EC 1.14.15.24). Catalysed by beta-carotene 3-hydroxylase: crtZ.

[Reaction sequence 19]
Step 1: Chorismate <=> Prephenate (R01715, EC 5.4.99.5). Catalysed by chorismate mutase: aroQ (PANA_4010); chorismate mutase / prephenate dehydratase: pheA (PANA_3015); chorismate mutase / prephenate dehydrogenase: tyrA (PANA_3016).
Step 2: Prephenate <=> Phenylpyruvate. Prephenate <=> Phenylpyruvate + H2O + CO2 (R01373, EC 4.2.1.51, 4.2.1.91). Catalysed by cyclohexadienyl dehydratase: pheC (PANA_3365); chorismate mutase / prephenate dehydratase: pheA.
Step 3: Phenylpyruvate <=> L-Phenylalanine. L-Phenylalanine + 2-Oxoglutarate <=> Phenylpyruvate + L-Glutamate (R00694, EC 2.6.1.1, 2.6.1.57, 2.6.1.9). Catalysed by aspartate aminotransferase: aspC (PANA_1370); histidinol-phosphate aminotransferase: hisC; aromatic-amino-acid transaminase: tyrB (PANA_0267).

[Reaction sequence 20]
Step 1: Dimethylallyl diphosphate + Isopentenyl diphosphate <=> Geranyl diphosphate. Dimethylallyl diphosphate + Isopentenyl diphosphate <=> Diphosphate + Geranyl diphosphate (R01658, EC 2.5.1.1). Catalysed by farnesyl diphosphate synthase: ispA (PANA_0977); geranylgeranyl diphosphate synthase, type II: crtE (PANA_4158).
Step 2: Geranyl diphosphate + Isopentenyl diphosphate <=> trans,trans-Farnesyl diphosphate. Geranyl diphosphate + Isopentenyl diphosphate <=> Diphosphate + trans,trans-Farnesyl diphosphate (R02003, EC 2.5.1.10). Catalysed by farnesyl diphosphate synthase: ispA; geranylgeranyl diphosphate synthase, type II: crtE.
Step 3: trans,trans-Farnesyl diphosphate + Isopentenyl diphosphate <=> Geranylgeranyl diphosphate. trans,trans-Farnesyl diphosphate + Isopentenyl diphosphate <=> Diphosphate + Geranylgeranyl diphosphate (R02061, EC 2.5.1.29). Catalysed by geranylgeranyl diphosphate synthase, type II: crtE.

[Reaction sequence 21]
Step 1: L-Serine <=> O-Acetyl-L-serine. L-Serine + Acetyl-CoA <=> O-Acetyl-L-serine + CoA (R00586, EC 2.3.1.30). Catalysed by serine O-acetyltransferase: cysE (PANA_3877).
Step 2: O-Acetyl-L-serine + Hydrogen sulfide <=> L-Cysteine. O-Acetyl-L-serine + Hydrogen sulfide <=> L-Cysteine + Acetate (R00897, EC 2.5.1.47). Catalysed by cysteine synthase: cys11 (PANA_1004), cysK (PANA_2762).

[Reaction sequence 22 (genes listed for only part of it)]
Step 1: L-Aspartate <=> 4-Phospho-L-aspartate. Reaction R00480 (lysC, thrA, metL), as in step 1 of reaction sequence 11.
Step 2: 4-Phospho-L-aspartate <=> L-Aspartate 4-semialdehyde. Reaction R02291 (asd), as in step 2 of reaction sequence 11.
Step 3: L-Aspartate 4-semialdehyde <=> (2S,4S)-4-Hydroxy-2,3,4,5-tetrahydrodipicolinate. L-Aspartate 4-semialdehyde + Pyruvate <=> (2S,4S)-4-Hydroxy-2,3,4,5-tetrahydrodipicolinate + H2O (R10147, EC 4.3.3.7). Catalysed by 4-hydroxy-tetrahydrodipicolinate synthase: dapA (PANA_0544), dapA (PANA_1583), dapA (PANA_2561), dapA (PANA_2807), dapA (PANA_3981).
Step 4: (2S,4S)-4-Hydroxy-2,3,4,5-tetrahydrodipicolinate <=> 2,3,4,5-Tetrahydrodipicolinate. 2,3,4,5-Tetrahydrodipicolinate + NAD+ + H2O <=> (2S,4S)-4-Hydroxy-2,3,4,5-tetrahydrodipicolinate + NADH + H+ (R04198, EC 1.17.1.8). Catalysed by 4-hydroxy-tetrahydrodipicolinate reductase: dapB (PANA_0673). Alternatively: 2,3,4,5-Tetrahydrodipicolinate + NADP+ + H2O <=> (2S,4S)-4-Hydroxy-2,3,4,5-tetrahydrodipicolinate + NADPH + H+ (R04199, EC 1.17.1.8). Catalysed by 4-hydroxy-tetrahydrodipicolinate reductase: dapB.
Step 5: 2,3,4,5-Tetrahydrodipicolinate <=> LL-2,6-Diaminoheptanedioate. Reaction R07613. No gene is listed for this step.
Step 6: LL-2,6-Diaminoheptanedioate <=> meso-2,6-Diaminoheptanedioate (R02735, EC 5.1.1.7). Catalysed by diaminopimelate epimerase: dapF (PANA_0165).
Step 7: meso-2,6-Diaminoheptanedioate <=> L-Lysine. meso-2,6-Diaminoheptanedioate <=> L-Lysine + CO2 (R00451, EC 4.1.1.20). Catalysed by diaminopimelate decarboxylase: lysA (PANA_3122).

[Reaction sequence 23 (genes listed for only part of it)]
Step 1: Acetyl-CoA + Oxaloacetate <=> Citrate. Citrate + CoA <=> Acetyl-CoA + H2O + Oxaloacetate (R00351, EC 2.3.3.1). Catalysed by citrate synthase: gltA (PANA_1170).
Step 2: Citrate <=> cis-Aconitate. Citrate <=> cis-Aconitate + H2O (R01325, EC 4.2.1.3). Catalysed by aconitate hydratase: acnA (PANA_2053); aconitate hydratase 2 / 2-methylisocitrate dehydratase: acnB (PANA_0748).
Step 3: cis-Aconitate <=> Isocitrate. Isocitrate <=> cis-Aconitate + H2O (R01900, EC 4.2.1.3). Catalysed by aconitate hydratase: acnA; aconitate hydratase 2 / 2-methylisocitrate dehydratase: acnB.
Step 4: Isocitrate <=> Glyoxylate. Isocitrate <=> Succinate + Glyoxylate (R00479, EC 4.1.3.1). Catalysed by isocitrate/methylisocitrate lyase: aceA (PANA_0234).
Step 5: Acetyl-CoA + Glyoxylate <=> (S)-Malate. (S)-Malate + CoA <=> Acetyl-CoA + H2O + Glyoxylate (R00472, EC 2.3.3.9). Catalysed by malate synthase: aceB (PANA_0233).
Step 6: (S)-Malate <=> Oxaloacetate. Reaction R00342. No gene is listed for this step.

[Reaction sequence 24 (genes listed for only part of it)]
Step 1: Ammonia <=> L-Glutamine. ATP + L-Glutamate + Ammonia <=> ADP + Orthophosphate + L-Glutamine (R00253, EC 6.3.1.2). Catalysed by glutamine synthetase: glnA (PANA_3949).
Step 2: L-Glutamine <=> Carbamoyl phosphate. 2 ATP + L-Glutamine + HCO3- + H2O <=> 2 ADP + Orthophosphate + L-Glutamate + Carbamoyl phosphate (R00575, EC 6.3.5.5). Catalysed by carbamoyl-phosphate synthase large subunit: carB (PANA_0675); carbamoyl-phosphate synthase small subunit: carA (PANA_0674).
Step 3: Carbamoyl phosphate <=> L-Citrulline. Carbamoyl phosphate + L-Ornithine <=> Orthophosphate + L-Citrulline (R01398, EC 2.1.3.3). Catalysed by ornithine carbamoyltransferase: argI (PANA_0489).
Step 4: L-Citrulline <=> N-(L-Arginino)succinate. ATP + L-Citrulline + L-Aspartate <=> AMP + Diphosphate + N-(L-Arginino)succinate (R01954, EC 6.3.4.5). Catalysed by argininosuccinate synthase: argG (PANA_3841).
Step 5: N-(L-Arginino)succinate <=> L-Arginine. N-(L-Arginino)succinate <=> Fumarate + L-Arginine (R01086, EC 4.3.2.1). Catalysed by argininosuccinate lyase: argH (PANA_3840).
Step 6: L-Arginine <=> CO2 + Ammonia. Reaction R13308. No gene is listed for this step.

[Reaction sequence 25 (genes listed for only part of it)]
Step 1: Lycopene <=> delta-Carotene. Reaction R06963. No gene is listed for this step.
Step 2: delta-Carotene <=> alpha-Carotene (R06962, EC 5.5.1.19). Catalysed by lycopene beta-cyclase: crtY.
Step 3: alpha-Carotene <=> Zeinoxanthin. alpha-Carotene + 2 Reduced ferredoxin + H+ + Oxygen <=> Zeinoxanthin + 2 Oxidized ferredoxin + H2O (R07530, EC 1.14.15.24). Catalysed by beta-carotene 3-hydroxylase: crtZ.
Step 4: Zeinoxanthin <=> Lutein. Reaction R07531. No gene is listed for this step.

[Further reactions]
3-Oxo-OPC8-CoA <=> OPC6-CoA. OPC6-CoA + Acetyl-CoA <=> CoA + 3-Oxo-OPC8-CoA (R07891, EC 2.3.1.16). Catalysed by acetyl-CoA acyltransferase: fadA (PANA_0200), fadI (PANA_2694).
3-Oxo-OPC6-CoA <=> OPC4-CoA. OPC4-CoA + Acetyl-CoA <=> CoA + 3-Oxo-OPC6-CoA (R07895, EC 2.3.1.16). Catalysed by acetyl-CoA acyltransferase: fadA, fadI.
3-Oxo-OPC4-CoA <=> (+)-7-Isojasmonic acid CoA. (+)-7-Isojasmonic acid CoA + Acetyl-CoA <=> CoA + 3-Oxo-OPC4-CoA (R07899, EC 2.3.1.16). Catalysed by acetyl-CoA acyltransferase: fadA, fadI.
Acetyl-CoA <=> Acetoacetyl-CoA. 2 Acetyl-CoA <=> CoA + Acetoacetyl-CoA (R00238, EC 2.3.1.16). Catalysed by acetyl-CoA acyltransferase: fadA, fadI.
trans-Anhydromevalonate 5-phosphate <=> Isopentenyl phosphate. trans-Anhydromevalonate 5-phosphate <=> Isopentenyl phosphate + CO2 (R12895, EC 4.1.1.126). Catalysed by flavin prenyltransferase: pad1, ubiX.
1,4-Dihydroxy-2-naphthoyl-CoA <=> 1,4-Dihydroxy-2-naphthoate. 1,4-Dihydroxy-2-naphthoyl-CoA + H2O <=> 1,4-Dihydroxy-2-naphthoate + CoA (R07262, EC 3.1.2.28). Catalysed by 1,4-dihydroxy-2-naphthoyl-CoA hydrolase: ybdB (PANA_0445).
2-Phosphoglycolate <=> Glycolate. 2-Phosphoglycolate + H2O <=> Glycolate + Orthophosphate (R01334, EC 3.1.3.18). Catalysed by phosphoglycolate phosphatase: gph (PANA_3663).
Hydrogen peroxide <=> Oxygen. 2 Hydrogen peroxide <=> Oxygen + 2 H2O (R00009, EC 1.11.1.6). Catalysed by catalase: katE (PANA_1753), katA (PANA_1871).
Glycine <=> L-Serine. 5,10-Methylenetetrahydrofolate + Glycine + H2O <=> Tetrahydrofolate + L-Serine (R00945, EC 2.1.2.1). Catalysed by glycine hydroxymethyltransferase: glyA1 (PANA_2877).
Hydroxypyruvate <=> D-Glycerate. D-Glycerate + NAD+ <=> Hydroxypyruvate + NADH + H+ (R01388, EC 1.1.1.29, 1.1.1.81). Catalysed by glycerate dehydrogenase: hprA (PANA_0570), yiaE (PANA_4154); glyoxylate/hydroxypyruvate/2-ketogluconate reductase: tkrA (PANA_0077); glyoxylate/hydroxypyruvate reductase: ycdW (PANA_1555), ycdW (PANA_2406).
Hydroxypyruvate <=> D-Glycerate. D-Glycerate + NADP+ <=> Hydroxypyruvate + NADPH + H+ (R01392, EC 1.1.1.79, 1.1.1.81). Catalysed by glyoxylate/hydroxypyruvate/2-ketogluconate reductase: tkrA; glyoxylate/hydroxypyruvate reductase: ycdW.
Glycine <=> Ammonia. Glycine + Tetrahydrofolate + NAD+ <=> 5,10-Methylenetetrahydrofolate + Ammonia + CO2 + NADH + H+ (R01221, EC 1.4.1.27). Catalysed by glycine cleavage system P protein (glycine dehydrogenase): gcvP (PANA_3187); dihydrolipoyl dehydrogenase: lpdA (PANA_0745); glycine cleavage system T protein (aminomethyltransferase): gcvT (PANA_3189); glycine cleavage system H protein: gcvH (PANA_3188).
Demethylmenaquinol <=> Menaquinol. Demethylmenaquinol + S-Adenosyl-L-methionine <=> Menaquinol + S-Adenosyl-L-homocysteine (R09736, EC 2.1.1.163). Catalysed by demethylmenaquinone methyltransferase / 2-methoxy-6-polyprenyl-1,4-benzoquinol methylase: ubiE.
3,4-Dihydroxy-L-phenylalanine <=> 4,5-seco-Dopa. 3,4-Dihydroxy-L-phenylalanine + Oxygen <=> 4,5-seco-Dopa (R08836, EC 1.13.11.-). Catalysed by 4,5-DOPA dioxygenase extradiol: ygiD (PANA_3376).
D-Fructose 6-phosphate <=> D-Mannose 6-phosphate. D-Mannose 6-phosphate <=> D-Fructose 6-phosphate (R00772, EC 5.3.1.8). Catalysed by mannose-6-phosphate isomerase: manA (PANA_1832).
D-Mannose 6-phosphate <=> D-Mannose 1-phosphate (R01818, EC 5.4.2.8). Catalysed by phosphomannomutase: manB (PANA_2491).
D-Mannose 1-phosphate <=> GDP-mannose. GTP + D-Mannose 1-phosphate <=> Diphosphate + GDP-mannose (R00885, EC 2.7.7.13). Catalysed by mannose-1-phosphate guanylyltransferase: manC (PANA_2492).
Anthraniloyl-CoA <=> 2-Methylquinolin-4-ol. Anthraniloyl-CoA + 2 Malonyl-CoA <=> 2-Methylquinolin-4-ol + 3 CO2 + 3 CoA (R12049, EC 2.3.1.-). Catalysed by acyl carrier protein: PANA_0551, acpP2 (PANA_0552), acpP (PANA_1484).
Indoleglycerol phosphate <=> Indole. Indoleglycerol phosphate <=> Indole + D-Glyceraldehyde 3-phosphate (R02340, EC 4.2.1.20). Catalysed by tryptophan synthase alpha chain: trpA; tryptophan synthase beta chain: trpB.
L-Methionine <=> S-Adenosyl-L-methionine. Orthophosphate + Diphosphate + S-Adenosyl-L-methionine <=> ATP + L-Methionine + H2O (R00177, EC 2.5.1.6). Catalysed by S-adenosylmethionine synthetase: metK (PANA_3210).
Phosphoenolpyruvate <=> 3-Phosphonopyruvate (R00661, EC 5.4.2.9). Catalysed by phosphoenolpyruvate phosphomutase: pepM (PANA_3291).
Canthaxanthin <=> Phoenicoxanthin. Canthaxanthin + 2 Reduced ferredoxin + H+ + Oxygen <=> Phoenicoxanthin + 2 Oxidized ferredoxin + H2O (R07568, EC 1.14.15.24). Catalysed by beta-carotene 3-hydroxylase: crtZ.
Phoenicoxanthin <=> Astaxanthin. Phoenicoxanthin + 2 Reduced ferredoxin + H+ + Oxygen <=> Astaxanthin + 2 Oxidized ferredoxin + H2O (R07572, EC 1.14.15.24). Catalysed by beta-carotene 3-hydroxylase: crtZ.
Prephenate <=> L-Arogenate. Oxaloacetate + L-Arogenate <=> L-Aspartate + Prephenate (R01731, EC 2.6.1.57). Catalysed by aromatic-amino-acid transaminase: tyrB.
L-Arogenate <=> L-Phenylalanine. L-Arogenate <=> L-Phenylalanine + H2O + CO2 (R00691, EC 4.2.1.51, 4.2.1.91). Catalysed by cyclohexadienyl dehydratase: pheC; chorismate mutase / prephenate dehydratase: pheA.
3-Dehydroshikimate <=> 3,4-Dihydroxybenzoate. 3-Dehydroshikimate <=> 3,4-Dihydroxybenzoate + H2O (R01627, EC 4.2.1.118). Catalysed by 3-dehydroshikimate dehydratase: vllY (PANA_3342).
L-Lysine <=> Cadaverine. L-Lysine <=> Cadaverine + CO2 (R00462, EC 4.1.1.18). Catalysed by lysine decarboxylase: ldcC (PANA_0810); lysine decarboxylase: ddc (PANA_0635).
Cadaverine => N-Hydroxycadaverine. Cadaverine + FADH2 + Oxygen <=> N-Hydroxycadaverine + FAD + H2O (R13598, EC 1.14.13.-). Catalysed by putrescine/cadaverine/1,3-diaminopropane N-hydroxylase: alcA (PANA_0636).
L-Glutamate + L-Cysteine => gamma-L-Glutamyl-L-cysteine. ATP + L-Glutamate + L-Cysteine <=> ADP + Orthophosphate + gamma-L-Glutamyl-L-cysteine (R00894, EC 6.3.2.2). Catalysed by glutamate---cysteine ligase: gshA (PANA_3028).
trans,trans-Farnesyl diphosphate <=> di-trans,poly-cis-Undecaprenyl diphosphate. trans,trans-Farnesyl diphosphate + 8 Isopentenyl diphosphate <=> di-trans,poly-cis-Undecaprenyl diphosphate + 8 Diphosphate (R06447, EC 2.5.1.31). Catalysed by undecaprenyl diphosphate synthase: uppS (PANA_0797).
trans,trans-Farnesyl diphosphate <=> all-trans-Octaprenyl diphosphate. trans,trans-Farnesyl diphosphate + 5 Isopentenyl diphosphate <=> all-trans-Octaprenyl diphosphate + 5 Diphosphate (R09248, EC 2.5.1.90). Catalysed by octaprenyl-diphosphate synthase: ispB (PANA_0440).
Acyl-carrier protein + Malonyl-CoA <=> Malonyl-[acyl-carrier protein]. Malonyl-CoA + Acyl-carrier protein <=> CoA + Malonyl-[acyl-carrier protein] (R01626, EC 2.3.1.39). Catalysed by [acyl-carrier-protein] S-malonyltransferase: fabD (PANA_1482).
Acetyl-CoA <=> Malonyl-CoA. ATP + Acetyl-CoA + HCO3- <=> ADP + Orthophosphate + Malonyl-CoA (R00742, EC 6.4.1.2). Catalysed by acetyl-CoA carboxylase, biotin carboxylase subunit: accC (PANA_3572); acetyl-CoA carboxylase carboxyl transferase subunit alpha: accA (PANA_0809); acetyl-CoA carboxylase carboxyl transferase subunit beta: accD (PANA_2668); acetyl-CoA carboxylase biotin carboxyl carrier protein: accB (PANA_3571).
Acetaldehyde <=> Acetate. Acetaldehyde + NAD+ + H2O <=> Acetate + NADH + H+ (R00710, EC 1.2.1.3). Catalysed by aldehyde dehydrogenase (NAD+): aldA (PANA_1940), betB (PANA_2415), aldA (PANA_2443).
Acetate <=> Acetyl-CoA. ATP + Acetate + CoA <=> AMP + Diphosphate + Acetyl-CoA (R00235, EC 6.2.1.1). Catalysed by acetyl-CoA synthetase: acs (PANA_0292).
Propanoyl-CoA + Acetyl-CoA <=> 2-Methylacetoacetyl-CoA. Propanoyl-CoA + Acetyl-CoA <=> CoA + 2-Methylacetoacetyl-CoA (R00927, EC 2.3.1.16). Catalysed by acetyl-CoA acyltransferase: fadA, fadI.
cis-beta-D-Glucosyl-2-hydroxycinnamate <=> cis-2-Hydroxycinnamate. cis-beta-D-Glucosyl-2-hydroxycinnamate + H2O <=> cis-2-Hydroxycinnamate + D-Glucose (R04998, EC 3.2.1.21). Catalysed by beta-glucosidase: bglX (PANA_1246).
Acetaldehyde <=> Acetate. Acetaldehyde + NADP+ + H2O <=> Acetate + NADPH + H+ (R00711, EC 1.2.1.-). Catalysed by aldehyde dehydrogenase: aldA (PANA_0984), aldA (PANA_1562).
Malonyl-CoA <=> Dodecanoyl-[acyl-carrier protein]. Malonyl-CoA + Acetyl-CoA <=> Dodecanoyl-[acyl-carrier protein] (R11671). Catalysed by 3-oxoacyl-[acyl-carrier protein] reductase: fabG (PANA_0563), fabG (PANA_1483), fabG (PANA_1932), fabG (PANA_2275); enoyl-[acyl-carrier protein] reductase I: fabI (PANA_2035); [acyl-carrier-protein] S-malonyltransferase: fabD.
L-Aspartate <=> Oxaloacetate. L-Aspartate + 2-Oxoglutarate <=> Oxaloacetate + L-Glutamate (R00355, EC 2.6.1.1). Catalysed by aspartate aminotransferase: aspC.
Oxaloacetate <=> Phosphoenolpyruvate. ATP + Oxaloacetate <=> ADP + Phosphoenolpyruvate + CO2 (R00341, EC 4.1.1.49). Catalysed by phosphoenolpyruvate carboxykinase (ATP): pckA (PANA_3680).
Phosphoenolpyruvate + Glycerone <=> Pyruvate + Glycerone phosphate (R01012, EC 2.7.1.121). Catalysed by phosphoenolpyruvate---glycerone phosphotransferase subunit DhaK: dhaK (PANA_0903).
Pyruvate <=> Phosphoenolpyruvate. ATP + Pyruvate + H2O <=> AMP + Phosphoenolpyruvate + Orthophosphate (R00199, EC 2.7.9.2). Catalysed by pyruvate, water dikinase: ppsA (PANA_1710).
Pyruvate <=> Phosphoenolpyruvate. ATP + Pyruvate <=> ADP + Phosphoenolpyruvate (R00200, EC 2.7.1.40). Catalysed by pyruvate kinase: pykF (PANA_1722), pykA (PANA_2193).
Pyruvate <=> Acetyl-CoA. Pyruvate + CoA + NAD+ <=> Acetyl-CoA + CO2 + NADH + H+ (R00209, EC 1.2.1.104). Catalysed by pyruvate dehydrogenase E1 component: aceE (PANA_0743); dihydrolipoyl dehydrogenase: lpdA; pyruvate dehydrogenase E2 component (dihydrolipoyllysine-residue acetyltransferase): aceF (PANA_0744).
4-Coumarate <=> 4-Hydroxystyrene. 4-Coumarate <=> 4-Hydroxystyrene + CO2 (R02952, EC 4.1.1.102). Catalysed by flavin prenyltransferase: pad1, ubiX.
Sinapyl alcohol <=> Syringyl lignin (R03919, EC 1.11.1.21). Catalysed by catalase-peroxidase: katG (PANA_0868).
L-Tyrosine <=> 3-(4-Hydroxyphenyl)pyruvate. L-Tyrosine + 2-Oxoglutarate <=> 3-(4-Hydroxyphenyl)pyruvate + L-Glutamate (R00734, EC 2.6.1.1, 2.6.1.57, 2.6.1.9). Catalysed by aspartate aminotransferase: aspC; histidinol-phosphate aminotransferase: hisC; aromatic-amino-acid transaminase: tyrB.
Coniferyl alcohol <=> Guaiacyl lignin (R02596, EC 1.11.1.21). Catalysed by catalase-peroxidase: katG.
4-Coumaryl alcohol <=> p-Hydroxyphenyl lignin (R04007, EC 1.11.1.21). Catalysed by catalase-peroxidase: katG.
all-trans-Neurosporene <=> beta-Zeacarotene (R04801, EC 5.5.1.19). Catalysed by lycopene beta-cyclase: crtY.
Dimethylallyl diphosphate <=> tRNA containing 6-isopentenyladenosine. Dimethylallyl diphosphate + tRNA adenine <=> Diphosphate + tRNA containing 6-isopentenyladenosine (R01122, EC 2.5.1.75). Catalysed by tRNA dimethylallyltransferase: miaA (PANA_3538).
Dimethylallyl diphosphate <=> 1-Hydroxy-2-methyl-2-butenyl 4-diphosphate. Dimethylallyl diphosphate + 2 Oxidized ferredoxin + H2O <=> 1-Hydroxy-2-methyl-2-butenyl 4-diphosphate + 2 Reduced ferredoxin + 2 H+ (R08210, EC 1.17.7.4). Catalysed by 4-hydroxy-3-methylbut-2-en-1-yl diphosphate reductase: ispH.
Menaquinone <=> Menaquinol. Menaquinone + H+ + NADH <=> Menaquinol + NAD+ (R02964, EC 1.6.5.2). Catalysed by NAD(P)H dehydrogenase (quinone): nqo2 (PANA_0914); NAD(P)H dehydrogenase (quinone): wrbA (PANA_1410); NAD(P)H dehydrogenase (quinone): ytfG (PANA_3248).
Phylloquinol <=> Phylloquinone. Phylloquinone + NADH + H+ <=> Phylloquinol + NAD+ (R03816, EC 1.6.5.2). Catalysed by NAD(P)H dehydrogenase (quinone): nqo2; NAD(P)H dehydrogenase (quinone): wrbA; NAD(P)H dehydrogenase (quinone): ytfG.
(S)-2-Acetolactate <=> (R)-Acetoin. (S)-2-Acetolactate <=> (R)-Acetoin + CO2 (R02948, EC 4.1.1.5). Catalysed by acetolactate decarboxylase: budA (PANA_3968).
Diacetyl <=> (S)-Acetoin. Diacetyl + NADH + H+ <=> (S)-Acetoin + NAD+ (R09078, EC 1.1.1.304). Catalysed by meso-butanediol dehydrogenase / (S,S)-butanediol dehydrogenase / diacetyl reductase: fabG (PANA_1671), budC (PANA_3970); meso-butanediol dehydrogenase / (S,S)-butanediol dehydrogenase / diacetyl reductase: yxbG (PANA_1749).
L-Valine <=> 3-Methyl-2-oxobutanoic acid. L-Valine + Pyruvate <=> 3-Methyl-2-oxobutanoic acid + L-Alanine (R01215, EC 2.6.1.66). Catalysed by valine--pyruvate aminotransferase: avtA (PANA_0078); alanine-synthesizing transaminase: yfbQ (PANA_2638).
2-Oxoglutarate <=> Succinyl-CoA. 2-Oxoglutarate + CoA + NAD+ <=> Succinyl-CoA + CO2 + NADH + H+ (R08549, EC 1.2.1.105). Catalysed by 2-oxoglutarate dehydrogenase E1 component: sucA (PANA_1175); dihydrolipoyl dehydrogenase: lpdA; 2-oxoglutarate dehydrogenase E2 component (dihydrolipoamide succinyltransferase): sucB (PANA_1176).
L-Glutamate <=> 2-Oxoglutarate. 2 L-Glutamate + NADP+ <=> L-Glutamine + 2-Oxoglutarate + NADPH + H+ (R00114, EC 1.4.1.13). Catalysed by glutamate synthase (NADPH) large chain: gltA (PANA_0418).
L-Glutamate <=> L-Glutamyl 5-phosphate. ATP + L-Glutamate <=> ADP + L-Glutamyl 5-phosphate (R00239, EC 2.7.2.11). Catalysed by glutamate 5-kinase: proB (PANA_0892).
L-Glutamate <=> N-Acetyl-L-glutamate. Acetyl-CoA + L-Glutamate <=> CoA + N-Acetyl-L-glutamate (R00259, EC 2.3.1.1). Catalysed by amino-acid N-acetyltransferase: argA (PANA_3105).
N-Acetyl-L-glutamate <=> N-Acetyl-L-glutamate 5-phosphate. ATP + N-Acetyl-L-glutamate <=> ADP + N-Acetyl-L-glutamate 5-phosphate (R02649, EC 2.7.2.8). Catalysed by acetylglutamate kinase: argB (PANA_3842).
L-Glutamate + L-Aspartate 4-semialdehyde <=> 2-Oxoglutarate + L-2,4-Diaminobutanoate (R06977, EC 2.6.1.76). Catalysed by diaminobutyrate-2-oxoglutarate transaminase: dat (PANA_4108).
Links L-2,4-Diaminobutanoate and 1,3-Diaminopropane. L-2,4-Diaminobutanoate <=> 1,3-Diaminopropane + CO2 (R07650, EC 4.1.1.86). Catalysed by L-2,4-diaminobutyrate decarboxylase: ddc, ddc (PANA_4109).
Uroporphyrinogen I <=> Coproporphyrinogen I. Uroporphyrinogen I <=> Coproporphyrinogen I + 4 CO2 (R04972, EC 4.1.1.37). Catalysed by uroporphyrinogen decarboxylase: hemE.
Heme <=> Heme O. Heme + H2O + trans,trans-Farnesyl diphosphate <=> Heme O + Diphosphate (R07411, EC 2.5.1.141). Catalysed by heme o synthase: cyoE (PANA_0987).
3-Phospho-D-glycerate <=> 3-Phospho-D-glyceroyl phosphate. ATP + 3-Phospho-D-glycerate <=> ADP + 3-Phospho-D-glyceroyl phosphate (R01512, EC 2.7.2.3). Catalysed by phosphoglycerate kinase: pgk (PANA_3204).
3-Phospho-D-glycerate <=> 3-Phosphonooxypyruvate. 3-Phospho-D-glycerate + NAD+ <=> 3-Phosphonooxypyruvate + NADH + H+ (R01513, EC 1.1.1.95). Catalysed by D-3-phosphoglycerate dehydrogenase / 2-oxoglutarate reductase: gyaR (PANA_1607), serA (PANA_2952), serA (PANA_3196).
L-Serine <=> Pyruvate. L-Serine <=> Pyruvate + Ammonia (R00220, EC 4.3.1.17, 4.3.1.19). Catalysed by L-serine dehydratase: sdaA (PANA_2142); threonine dehydratase: tdcB (PANA_0884), tdcB (PANA_3471), ilvA (PANA_3825).
L-Serine <=> O-Phospho-L-serine. O-Phospho-L-serine + H2O <=> L-Serine + Orthophosphate (R00582, EC 3.1.3.3). Catalysed by phosphoserine phosphatase: serB (PANA_0618).
O-Phospho-L-serine <=> 3-Phosphonooxypyruvate. O-Phospho-L-serine + 2-Oxoglutarate <=> 3-Phosphonooxypyruvate + L-Glutamate (R04173, EC 2.6.1.52). Catalysed by phosphoserine aminotransferase: serC (PANA_1350).
L-Cystathionine <=> L-Homocysteine. L-Cystathionine + H2O <=> L-Homocysteine + Ammonia + Pyruvate (R01286, EC 4.4.1.13). Catalysed by cysteine-S-conjugate beta-lyase: metC (PANA_3352); cysteine-S-conjugate beta-lyase: patB (PANA_2216).
L-Homocysteine <=> L-Methionine. 5-Methyltetrahydrofolate + L-Homocysteine <=> Tetrahydrofolate + L-Methionine (R00946, EC 2.1.1.13). Catalysed by 5-methyltetrahydrofolate--homocysteine methyltransferase: metH (PANA_0241).
2-(2'-Methylthio)ethylmalic acid <=> 3-(2'-Methylthio)ethylmalic acid (R08620, EC 4.2.1.170). Catalysed by 3-isopropylmalate/(R)-2-methylmalate dehydratase large subunit: leuC.
2-Oxo-5-methylthiopentanoic acid <=> Homomethionine. 2-Oxo-5-methylthiopentanoic acid + L-Amino acid <=> Homomethionine + 2-Oxo acid (R08622, EC 2.6.1.-). Catalysed by branched-chain amino acid aminotransferase: ilvE.
L-Homocysteine <=> L-Methionine. 5-Methyltetrahydropteroyltri-L-glutamate + L-Homocysteine <=> Tetrahydropteroyltri-L-glutamate + L-Methionine (R04405, EC 2.1.1.14). Catalysed by 5-methyltetrahydropteroyltriglutamate--homocysteine methyltransferase: metE (PANA_0186), metE (PANA_1615).
L-Homocysteine <=> L-Methionine. S-Methyl-L-methionine + L-Homocysteine <=> 2 L-Methionine (R11063, EC 2.1.1.10). Catalysed by homocysteine S-methyltransferase: mmuM (PANA_2985).
D-Glycerate <=> 2-Phospho-D-glycerate. D-Glycerate + ATP <=> 2-Phospho-D-glycerate + ADP (R08572, EC 2.7.1.165). Catalysed by glycerate 2-kinase: garK (PANA_3081).
2-Phospho-D-glycerate <=> Phosphoenolpyruvate. 2-Phospho-D-glycerate <=> Phosphoenolpyruvate + H2O (R00658, EC 4.2.1.11). Catalysed by enolase 1/2/3: eno (PANA_3075).
2-Phospho-D-glycerate <=> 3-Phospho-D-glycerate (R01518, EC 5.4.2.11). Catalysed by 2,3-bisphosphoglycerate-dependent phosphoglycerate mutase: gpmA (PANA_1200); 2,3-bisphosphoglycerate-dependent phosphoglycerate mutase: gpmB (PANA_0650).
Ammonia <=> L-Glutamine. L-Glutamine + H2O <=> L-Glutamate + Ammonia (R00256, EC 3.5.1.2, 6.3.5.5). Catalysed by glutaminase: glsA1 (PANA_4153); carbamoyl-phosphate synthase large subunit: carB; carbamoyl-phosphate synthase small subunit: carA.
L-Proline <=> (S)-1-Pyrroline-5-carboxylate. L-Proline + NAD+ <=> (S)-1-Pyrroline-5-carboxylate + NADH + H+ (R01248, EC 1.5.1.2). Catalysed by pyrroline-5-carboxylate reductase: proC (PANA_0942).
L-Proline <=> (S)-1-Pyrroline-5-carboxylate. L-Proline + NADP+ <=> (S)-1-Pyrroline-5-carboxylate + NADPH + H+ (R01251, EC 1.5.1.2). Catalysed by pyrroline-5-carboxylate reductase: proC.
L-Proline <=> (S)-1-Pyrroline-5-carboxylate. L-Proline + Quinone <=> (S)-1-Pyrroline-5-carboxylate + Hydroquinone (R01253, EC 1.5.5.2). Catalysed by RHH-type transcriptional regulator, proline utilization regulon repressor / proline dehydrogenase / delta 1-pyrroline-5-carboxylate dehydrogenase: putA (PANA_2254).
ATP + Glycerol <=> ADP + sn-Glycerol 3-phosphate (R00847, EC 2.7.1.30). Catalysed by glycerol kinase: glpK (PANA_1550), glpK (PANA_3860).
Links Glycerol and Glycerone. Glycerol + NAD+ <=> Glycerone + NADH + H+ (R01034, EC 1.1.1.6). Catalysed by glycerol dehydrogenase: dhaD (PANA_0902), gldA (PANA_2213).
Links D-Glyceraldehyde and D-Glycerate. D-Glyceraldehyde + NAD+ + H2O <=> D-Glycerate + NADH + H+ (R01752, EC 1.2.1.3). Catalysed by aldehyde dehydrogenase (NAD+): aldA, betB.
Phosphatidate <=> CDP-diacylglycerol. CDP-diacylglycerol + H2O <=> CMP + Phosphatidate (R01797, EC 3.6.1.26). Catalysed by CDP-diacylglycerol pyrophosphatase: cdh (PANA_3867), cdh (PANA_4123).
CDP-diacylglycerol <=> Phosphatidylserine. CDP-diacylglycerol + L-Serine <=> CMP + Phosphatidylserine (R01800, EC 2.7.8.8). Catalysed by CDP-diacylglycerol---serine O-phosphatidyltransferase: pssA (PANA_3006).
Phosphatidylserine <=> Phosphatidylethanolamine. Phosphatidylserine <=> Phosphatidylethanolamine + CO2 (R02055, EC 4.1.1.65). Catalysed by phosphatidylserine decarboxylase: psd (PANA_3546).
Phosphatidate <=> CDP-diacylglycerol. CTP + Phosphatidate <=> Diphosphate + CDP-diacylglycerol (R01799, EC 2.7.7.41). Catalysed by phosphatidate cytidylyltransferase: cdsA (PANA_0798).
Phosphatidate <=> 1-Acyl-sn-glycerol 3-phosphate. Phosphatidate + CoA <=> 1-Acyl-sn-glycerol 3-phosphate + Acyl-CoA (R02241, EC 2.3.1.51). Catalysed by 1-acyl-sn-glycerol-3-phosphate acyltransferase: plsC (PANA_3358).
1,2-Diacyl-sn-glycerol <=> Phosphatidate. ATP + 1,2-Diacyl-sn-glycerol <=> ADP + Phosphatidate (R02240, EC 2.7.1.107). Catalysed by diacylglycerol kinase (ATP): dgkA (PANA_0255).
Phosphatidylcholine <=> (9Z,12Z,15Z)-Octadecatrienoic acid. Phosphatidylcholine + H2O <=> 1-Acyl-sn-glycero-3-phosphocholine + (9Z,12Z,15Z)-Octadecatrienoic acid (R07859, EC 3.1.1.4). Catalysed by phospholipase A1/A2: pldA (PANA_0176).
Phosphatidylcholine <=> (9Z,12Z,15Z)-Octadecatrienoic acid. Phosphatidylcholine + H2O <=> 2-Acyl-sn-glycero-3-phosphocholine + (9Z,12Z,15Z)-Octadecatrienoic acid (R07860, EC 3.1.1.32). Catalysed by phospholipase A1/A2: pldA.
ADP <=> ATP. ATP + NDP <=> ADP + Nucleoside triphosphate (R00331, EC 2.7.4.6). Catalysed by nucleoside-diphosphate kinase: ndk (PANA_2862).

This pathway is Biosynthesis of secondary metabolites - Pantoea ananatis LMG 20103.
KEGG pathway pam01110
